One subsystem of AGORA2 Blautia nov ERR1022378, a genome-scale metabolic model of Blautia nov ERR1022378, version 2.01: 133 reactions and 154 genes (part 2 of 2).

54. Glycyl-L-proline transport via ABC system
   ATP [cytosol] + Glycylproline [extracellular space] + H2O [cytosol] → ADP [cytosol] + Glycylproline [cytosol] + H+ [cytosol] + phosphate [cytosol]
   Genes: (ERR1022378.contigs.RAST.CDS.2032 or ERR1022378.contigs.RAST.CDS.1579 or ERR1022378.contigs.RAST.CDS.3083 or ERR1022378.contigs.RAST.CDS.3221 or ERR1022378.contigs.RAST.CDS.1463 or ERR1022378.contigs.RAST.CDS.2057) or (ERR1022378.contigs.RAST.CDS.2059 or ERR1022378.contigs.RAST.CDS.3219 or ERR1022378.contigs.RAST.CDS.1465 or ERR1022378.contigs.RAST.CDS.3085 or ERR1022378.contigs.RAST.CDS.1581) or (ERR1022378.contigs.RAST.CDS.2033 or ERR1022378.contigs.RAST.CDS.3220 or ERR1022378.contigs.RAST.CDS.2058 or ERR1022378.contigs.RAST.CDS.1578 or ERR1022378.contigs.RAST.CDS.1464 or ERR1022378.contigs.RAST.CDS.3082) or (ERR1022378.contigs.RAST.CDS.2056 or ERR1022378.contigs.RAST.CDS.1467 or ERR1022378.contigs.RAST.CDS.1577 or ERR1022378.contigs.RAST.CDS.2034 or ERR1022378.contigs.RAST.CDS.3086 or ERR1022378.contigs.RAST.CDS.3222)

55. Glycyl-L-tyrosine transport via ABC system
   ATP [cytosol] + Glycyl-L-tyrosine [extracellular space] + H2O [cytosol] → ADP [cytosol] + Glycyl-L-tyrosine [cytosol] + H+ [cytosol] + phosphate [cytosol]
   Genes: (ERR1022378.contigs.RAST.CDS.2057 or ERR1022378.contigs.RAST.CDS.1463 or ERR1022378.contigs.RAST.CDS.3221 or ERR1022378.contigs.RAST.CDS.2032 or ERR1022378.contigs.RAST.CDS.3083 or ERR1022378.contigs.RAST.CDS.1579) or (ERR1022378.contigs.RAST.CDS.3085 or ERR1022378.contigs.RAST.CDS.1581 or ERR1022378.contigs.RAST.CDS.1465 or ERR1022378.contigs.RAST.CDS.2059 or ERR1022378.contigs.RAST.CDS.3219) or (ERR1022378.contigs.RAST.CDS.2058 or ERR1022378.contigs.RAST.CDS.2033 or ERR1022378.contigs.RAST.CDS.3220 or ERR1022378.contigs.RAST.CDS.1464 or ERR1022378.contigs.RAST.CDS.1578 or ERR1022378.contigs.RAST.CDS.3082) or (ERR1022378.contigs.RAST.CDS.1467 or ERR1022378.contigs.RAST.CDS.2056 or ERR1022378.contigs.RAST.CDS.3222 or ERR1022378.contigs.RAST.CDS.2034 or ERR1022378.contigs.RAST.CDS.1577 or ERR1022378.contigs.RAST.CDS.3086)

56. H2O Transport via Diffusion
   H2O [extracellular space] ⇌ H2O [cytosol]

57. hydrogen transport
   Hydrogen [cytosol] ⇌ Hydrogen [extracellular space]

58. Heme transport via ABC system, EC 3.6.3.41
   ATP [cytosol] + H2O [cytosol] + Protoheme [extracellular space] → ADP [cytosol] + H+ [cytosol] + Protoheme [cytosol] + phosphate [cytosol]

59. hexanesulfonate transport via ABC system
   ATP [cytosol] + H2O [cytosol] + hexanesulfonate [extracellular space] → ADP [cytosol] + H+ [cytosol] + hexanesulfonate [cytosol] + phosphate [cytosol]
   Genes: unknown gene and ERR1022378.contigs.RAST.CDS.1143 and (ERR1022378.contigs.RAST.CDS.1144 or ERR1022378.contigs.RAST.CDS.1947 or ERR1022378.contigs.RAST.CDS.1946)

60. Mercury (Hg+2) ABC transporter
   ATP [cytosol] + H2O [cytosol] + Hg2+ [cytosol] → ADP [cytosol] + H+ [cytosol] + Hg2+ [extracellular space] + phosphate [cytosol]
   Genes: ERR1022378.contigs.RAST.CDS.3588 or ERR1022378.contigs.RAST.CDS.2319 or ERR1022378.contigs.RAST.CDS.2315

61. L-histidine transport via ABC system, EC 3.6.3.21
   ATP [cytosol] + H2O [cytosol] + L-histidine [extracellular space] → ADP [cytosol] + H+ [cytosol] + L-histidine [cytosol] + phosphate [cytosol]
   Genes: ERR1022378.contigs.RAST.CDS.3261

62. Hypoxanthine Transport
   Hypoxanthine [extracellular space] ⇌ Hypoxanthine [cytosol]
   Genes: ERR1022378.contigs.RAST.CDS.809

63. L-isoleucine transport via ABC system
   ATP [cytosol] + H2O [cytosol] + L-isoleucine [extracellular space] → ADP [cytosol] + H+ [cytosol] + L-isoleucine [cytosol] + phosphate [cytosol]
   Genes: (ERR1022378.contigs.RAST.CDS.2882 or ERR1022378.contigs.RAST.CDS.2777) or (ERR1022378.contigs.RAST.CDS.2878 or ERR1022378.contigs.RAST.CDS.2773) or (ERR1022378.contigs.RAST.CDS.2775 or ERR1022378.contigs.RAST.CDS.2880) or (ERR1022378.contigs.RAST.CDS.868 or ERR1022378.contigs.RAST.CDS.2776 or ERR1022378.contigs.RAST.CDS.2881) or (ERR1022378.contigs.RAST.CDS.2774 or ERR1022378.contigs.RAST.CDS.2879)

64. L-isoleucine reversible transport via proton symport
   H+ [extracellular space] + L-isoleucine [extracellular space] ⇌ H+ [cytosol] + L-isoleucine [cytosol]
   Genes: ERR1022378.contigs.RAST.CDS.3046

65. Indole transport via proton symport, reversible
   H+ [extracellular space] + Indole [extracellular space] ⇌ H+ [cytosol] + Indole [cytosol]

66. isethionate transport via ABC system
   ATP [cytosol] + H2O [cytosol] + Isethionic acid [extracellular space] → ADP [cytosol] + H+ [cytosol] + Isethionic acid [cytosol] + phosphate [cytosol]
   Genes: (ERR1022378.contigs.RAST.CDS.1144 or ERR1022378.contigs.RAST.CDS.1946 or ERR1022378.contigs.RAST.CDS.1947) and ERR1022378.contigs.RAST.CDS.1143 and unknown gene

67. L-cysteate transport via ABC system
   L-cysteate(1-) [extracellular space] + ATP [cytosol] + H2O [cytosol] → L-cysteate(1-) [cytosol] + ADP [cytosol] + H+ [cytosol] + phosphate [cytosol]
   Genes: (ERR1022378.contigs.RAST.CDS.1144 or ERR1022378.contigs.RAST.CDS.1947 or ERR1022378.contigs.RAST.CDS.1946) and unknown gene and ERR1022378.contigs.RAST.CDS.1143

68. L-leucine transport via ABC system
   ATP [cytosol] + H2O [cytosol] + L-leucine [extracellular space] → ADP [cytosol] + H+ [cytosol] + L-leucine [cytosol] + phosphate [cytosol]
   Genes: (ERR1022378.contigs.RAST.CDS.2777 or ERR1022378.contigs.RAST.CDS.2882) or (ERR1022378.contigs.RAST.CDS.2773 or ERR1022378.contigs.RAST.CDS.2878) or (ERR1022378.contigs.RAST.CDS.2880 or ERR1022378.contigs.RAST.CDS.2775) or (ERR1022378.contigs.RAST.CDS.868 or ERR1022378.contigs.RAST.CDS.2776 or ERR1022378.contigs.RAST.CDS.2881) or (ERR1022378.contigs.RAST.CDS.2774 or ERR1022378.contigs.RAST.CDS.2879)

69. L-leucine reversible transport via proton symport
   H+ [extracellular space] + L-leucine [extracellular space] ⇌ H+ [cytosol] + L-leucine [cytosol]
   Genes: ERR1022378.contigs.RAST.CDS.3046

70. L-Lactate Reversible Transport via Proton Symport
   H+ [extracellular space] + L-lactate [extracellular space] ⇌ H+ [cytosol] + L-lactate [cytosol]

71. maltohexaose transport via ABC system
   ATP [cytosol] + H2O [cytosol] + Maltohexaose [extracellular space] → ADP [cytosol] + H+ [cytosol] + Maltohexaose [cytosol] + phosphate [cytosol]
   Genes: (ERR1022378.contigs.RAST.CDS.3105 or ERR1022378.contigs.RAST.CDS.2186) or (ERR1022378.contigs.RAST.CDS.3106 or ERR1022378.contigs.RAST.CDS.542) or (ERR1022378.contigs.RAST.CDS.3104 or ERR1022378.contigs.RAST.CDS.252 or ERR1022378.contigs.RAST.CDS.2184)

72. Maltotriose transport via ABC system, EC 3.6.3
   ATP [cytosol] + H2O [cytosol] + maltotriose [extracellular space] → ADP [cytosol] + H+ [cytosol] + maltotriose [cytosol] + phosphate [cytosol]
   Genes: (ERR1022378.contigs.RAST.CDS.3105 or ERR1022378.contigs.RAST.CDS.2186) and (ERR1022378.contigs.RAST.CDS.3106 or ERR1022378.contigs.RAST.CDS.542) and (ERR1022378.contigs.RAST.CDS.252 or ERR1022378.contigs.RAST.CDS.3104 or ERR1022378.contigs.RAST.CDS.2184) and unknown gene

73. maltose transport via ABC system, EC 3.6.3.19
   ATP [cytosol] + H2O [cytosol] + Maltose [extracellular space] → ADP [cytosol] + H+ [cytosol] + Maltose [cytosol] + phosphate [cytosol]
   Genes: ((ERR1022378.contigs.RAST.CDS.3136 or ERR1022378.contigs.RAST.CDS.1885 or ERR1022378.contigs.RAST.CDS.2659 or ERR1022378.contigs.RAST.CDS.1655 or ERR1022378.contigs.RAST.CDS.689) and (ERR1022378.contigs.RAST.CDS.3137 or ERR1022378.contigs.RAST.CDS.1884 or ERR1022378.contigs.RAST.CDS.690 or ERR1022378.contigs.RAST.CDS.2658 or ERR1022378.contigs.RAST.CDS.1654) and (ERR1022378.contigs.RAST.CDS.3138 or ERR1022378.contigs.RAST.CDS.2657 or ERR1022378.contigs.RAST.CDS.3324 or ERR1022378.contigs.RAST.CDS.1653)) or ERR1022378.contigs.RAST.CDS.3682 or ((ERR1022378.contigs.RAST.CDS.252 or ERR1022378.contigs.RAST.CDS.3104 or ERR1022378.contigs.RAST.CDS.2184) and (ERR1022378.contigs.RAST.CDS.2186 or ERR1022378.contigs.RAST.CDS.3105) and (ERR1022378.contigs.RAST.CDS.542 or ERR1022378.contigs.RAST.CDS.3106))

74. maltose transport via PEP:Pyr PTS
   Maltose [extracellular space] + Phosphoenolpyruvate [cytosol] → Maltose 6-phosphate [cytosol] + Pyruvate [cytosol]
   Genes: unknown gene and ERR1022378.contigs.RAST.CDS.3199 and ERR1022378.contigs.RAST.CDS.3199 and (ERR1022378.contigs.RAST.CDS.977 or ERR1022378.contigs.RAST.CDS.3722 or ERR1022378.contigs.RAST.CDS.2522)

75. D-mannose transport via PEP:Pyr PTS
   D-Mannose [extracellular space] + Phosphoenolpyruvate [cytosol] → D-Mannose 6-phosphate [cytosol] + Pyruvate [cytosol]
   Genes: unknown genes and (ERR1022378.contigs.RAST.CDS.3722 or ERR1022378.contigs.RAST.CDS.977 or ERR1022378.contigs.RAST.CDS.2522) and unknown gene

76. L-methionyl-L-alanine transport via ABC system
   ATP [cytosol] + H2O [cytosol] + L-methionyl-L-alanine [extracellular space] → ADP [cytosol] + H+ [cytosol] + L-methionyl-L-alanine [cytosol] + phosphate [cytosol]
   Genes: (ERR1022378.contigs.RAST.CDS.1463 or ERR1022378.contigs.RAST.CDS.2057 or ERR1022378.contigs.RAST.CDS.3221 or ERR1022378.contigs.RAST.CDS.3083 or ERR1022378.contigs.RAST.CDS.1579 or ERR1022378.contigs.RAST.CDS.2032) or (ERR1022378.contigs.RAST.CDS.2059 or ERR1022378.contigs.RAST.CDS.3219 or ERR1022378.contigs.RAST.CDS.1465 or ERR1022378.contigs.RAST.CDS.3085 or ERR1022378.contigs.RAST.CDS.1581) or (ERR1022378.contigs.RAST.CDS.2033 or ERR1022378.contigs.RAST.CDS.3220 or ERR1022378.contigs.RAST.CDS.2058 or ERR1022378.contigs.RAST.CDS.3082 or ERR1022378.contigs.RAST.CDS.1578 or ERR1022378.contigs.RAST.CDS.1464) or (ERR1022378.contigs.RAST.CDS.2056 or ERR1022378.contigs.RAST.CDS.1467 or ERR1022378.contigs.RAST.CDS.1577 or ERR1022378.contigs.RAST.CDS.2034 or ERR1022378.contigs.RAST.CDS.3086 or ERR1022378.contigs.RAST.CDS.3222)

77. D-methionine transport via ABC system
   ATP [cytosol] + H2O [cytosol] + D-Methionine [extracellular space] → ADP [cytosol] + H+ [cytosol] + D-Methionine [cytosol] + phosphate [cytosol]
   Genes: ERR1022378.contigs.RAST.CDS.3049 and unknown gene and ERR1022378.contigs.RAST.CDS.3050

78. L-methionine S-oxide transport via ABC system
   ATP [cytosol] + H2O [cytosol] + L-Methionine Sulfoxide [extracellular space] → ADP [cytosol] + H+ [cytosol] + L-Methionine Sulfoxide [cytosol] + phosphate [cytosol]
   Genes: ERR1022378.contigs.RAST.CDS.3050 and unknown gene and ERR1022378.contigs.RAST.CDS.3049

79. L-methionine R-oxide transport via ABC system
   ATP [cytosol] + H2O [cytosol] + L-methionine-R-sulfoxide [extracellular space] → ADP [cytosol] + H+ [cytosol] + L-methionine-R-sulfoxide [cytosol] + phosphate [cytosol]
   Genes: ERR1022378.contigs.RAST.CDS.3049 and unknown gene and ERR1022378.contigs.RAST.CDS.3050

80. L-methionine transport via ABC system
   ATP [cytosol] + H2O [cytosol] + L-methionine [extracellular space] → ADP [cytosol] + H+ [cytosol] + L-methionine [cytosol] + phosphate [cytosol]
   Genes: ERR1022378.contigs.RAST.CDS.3050 and unknown gene and ERR1022378.contigs.RAST.CDS.3049

81. Menaquinone secretion (menaquinone 7)
   Menaquinone 7 [extracellular space] → Menaquinone 7 [cytosol]

82. mannitol transport via PEP:Pyr PTS
   D-Mannitol [extracellular space] + Phosphoenolpyruvate [cytosol] → D-Mannitol 1-phosphate [cytosol] + Pyruvate [cytosol]
   Genes: unknown genes and (ERR1022378.contigs.RAST.CDS.2522 or ERR1022378.contigs.RAST.CDS.977 or ERR1022378.contigs.RAST.CDS.3722) and unknown genes

83. manganese transport in via proton symport
   H+ [extracellular space] + Mn2+ [extracellular space] → H+ [cytosol] + Mn2+ [cytosol]

84. molybdate transport via ABC system, EC 3.6.3.29
   ATP [cytosol] + H2O [cytosol] + Molybdate [extracellular space] → ADP [cytosol] + H+ [cytosol] + Molybdate [cytosol] + phosphate [cytosol]
   Genes: ERR1022378.contigs.RAST.CDS.3688

85. MOPS transport via ABC system
   ATP [cytosol] + H2O [cytosol] + 3-(n-Morpholino)Propanesulfonic Acid [extracellular space] → ADP [cytosol] + H+ [cytosol] + 3-(n-Morpholino)Propanesulfonic Acid [cytosol] + phosphate [cytosol]
   Genes: (ERR1022378.contigs.RAST.CDS.1947 or ERR1022378.contigs.RAST.CDS.1946 or ERR1022378.contigs.RAST.CDS.1144) and ERR1022378.contigs.RAST.CDS.1143 and unknown gene

86. methanesulfonate transport via ABC system (periplasm)
   ATP [cytosol] + H2O [cytosol] + methanesulfonate [extracellular space] → ADP [cytosol] + H+ [cytosol] + methanesulfonate [cytosol] + phosphate [cytosol]
   Genes: (ERR1022378.contigs.RAST.CDS.1947 or ERR1022378.contigs.RAST.CDS.1946 or ERR1022378.contigs.RAST.CDS.1144) and ERR1022378.contigs.RAST.CDS.1143 and unknown gene

87. Nicotinic acid transport by proton symport reversible
   H+ [cytosol] + Nicotinate [cytosol] ⇌ H+ [extracellular space] + Nicotinate [extracellular space]

88. Sodium Proton Antiporter (H:Na Is 1:1)
   H+ [extracellular space] + Sodium [cytosol] ⇌ H+ [cytosol] + Sodium [extracellular space]
   Genes: (ERR1022378.contigs.RAST.CDS.1191 or ERR1022378.contigs.RAST.CDS.896) or ((ERR1022378.contigs.RAST.CDS.896 or ERR1022378.contigs.RAST.CDS.1191) and unknown gene)

89. Transport of Ammonium ion, EC 3.2.1.18
   Ammonium [extracellular space] ⇌ Ammonium [cytosol]

90. nitrite transport in via proton symport, reversible
   H+ [extracellular space] + Nitrite [extracellular space] ⇌ H+ [cytosol] + Nitrite [cytosol]
   Genes: ERR1022378.contigs.RAST.CDS.2089

91. nitrate transport via ABC system
   ATP [cytosol] + H2O [cytosol] + Nitrate [extracellular space] → ADP [cytosol] + H+ [cytosol] + Nitrate [cytosol] + phosphate [cytosol]
   Genes: ERR1022378.contigs.RAST.CDS.834

92. O2 transport in via diffusion
   O2 [extracellular space] → O2 [cytosol]

93. Octadecanoate transport via proton symport
   H+ [extracellular space] + octadecanoate (n-C18:0) [extracellular space] → H+ [cytosol] + octadecanoate (n-C18:0) [cytosol]

94. Lead (Pb+2) ABC transporter
   ATP [cytosol] + H2O [cytosol] + Lead [cytosol] → ADP [cytosol] + H+ [cytosol] + Lead [extracellular space] + phosphate [cytosol]
   Genes: ERR1022378.contigs.RAST.CDS.3588 or ERR1022378.contigs.RAST.CDS.2315 or ERR1022378.contigs.RAST.CDS.2319

95. L-phenylalanine reversible transport via proton symport
   H+ [extracellular space] + L-phenylalanine [extracellular space] ⇌ H+ [cytosol] + L-phenylalanine [cytosol]

96. phosphate transport via ABC system, EC 3.6.3.27
   ATP [cytosol] + H2O [cytosol] + phosphate [extracellular space] → ADP [cytosol] + H+ [cytosol] + 2 phosphate [cytosol]
   Genes: (ERR1022378.contigs.RAST.CDS.1607 or ERR1022378.contigs.RAST.CDS.628) and ERR1022378.contigs.RAST.CDS.630 and ERR1022378.contigs.RAST.CDS.629 and ERR1022378.contigs.RAST.CDS.631

97. PIt7ir
   3 Sodium [extracellular space] + phosphate [extracellular space] → 3 Sodium [cytosol] + phosphate [cytosol]
   Genes: ERR1022378.contigs.RAST.CDS.889 or ERR1022378.contigs.RAST.CDS.1749 or ERR1022378.contigs.RAST.CDS.1606

98. Pantothenate sodium symporter
   Sodium [extracellular space] + (R)-Pantothenate [extracellular space] → Sodium [cytosol] + (R)-Pantothenate [cytosol]

99. proline transporter
   Sodium [extracellular space] + L-proline [extracellular space] ⇌ Sodium [cytosol] + L-proline [cytosol]
   Genes: ERR1022378.contigs.RAST.CDS.2075 or ERR1022378.contigs.RAST.CDS.1114

100. Putrescine-ABC transport, EC 3.6.3.31
   ATP [cytosol] + H2O [cytosol] + Putrescine [extracellular space] → ADP [cytosol] + H+ [cytosol] + phosphate [cytosol] + Putrescine [cytosol]
   Genes: unknown genes and (ERR1022378.contigs.RAST.CDS.975 or ERR1022378.contigs.RAST.CDS.976) and (ERR1022378.contigs.RAST.CDS.974 or ERR1022378.contigs.RAST.CDS.971) and unknown gene and (ERR1022378.contigs.RAST.CDS.970 or ERR1022378.contigs.RAST.CDS.973) and ERR1022378.contigs.RAST.CDS.972

101. riboflavin transport in via proton symport reversible
   H+ [extracellular space] + Riboflavin [extracellular space] ⇌ H+ [cytosol] + Riboflavin [cytosol]
   Genes: ERR1022378.contigs.RAST.CDS.1118

102. salicin transport via PEP:Pyr PTS
   Phosphoenolpyruvate [cytosol] + Salicin [extracellular space] → Pyruvate [cytosol] + Salicin 6-phosphate [cytosol]
   Genes: unknown gene and (ERR1022378.contigs.RAST.CDS.977 or ERR1022378.contigs.RAST.CDS.3722 or ERR1022378.contigs.RAST.CDS.2522) and unknown genes

103. D sorbitol transport via PEPPyr PTS
   Phosphoenolpyruvate [cytosol] + D-glucitol [extracellular space] → Pyruvate [cytosol] + D-Sorbitol 6-phosphate [cytosol]
   Genes: unknown genes and (ERR1022378.contigs.RAST.CDS.2522 or ERR1022378.contigs.RAST.CDS.3722 or ERR1022378.contigs.RAST.CDS.977) and unknown genes

104. L-serine reversible transport via proton symport
   H+ [extracellular space] + L-serine [extracellular space] ⇌ H+ [cytosol] + L-serine [cytosol]

105. Siroheme transport via ABC system
   ATP [cytosol] + H2O [cytosol] + Siroheme [extracellular space] → ADP [cytosol] + H+ [cytosol] + phosphate [cytosol] + Siroheme [cytosol]

106. sulfate transport in via proton symport
   H+ [extracellular space] + sulfate [extracellular space] ⇌ H+ [cytosol] + sulfate [cytosol]

107. spermidine transport via ABC system, EC 3.6.3.31
   ATP [cytosol] + H2O [cytosol] + Spermidine [extracellular space] → ADP [cytosol] + H+ [cytosol] + phosphate [cytosol] + Spermidine [cytosol]
   Genes: unknown gene and (ERR1022378.contigs.RAST.CDS.975 or ERR1022378.contigs.RAST.CDS.976) and unknown genes and ERR1022378.contigs.RAST.CDS.972 and (ERR1022378.contigs.RAST.CDS.973 or ERR1022378.contigs.RAST.CDS.970) and (ERR1022378.contigs.RAST.CDS.971 or ERR1022378.contigs.RAST.CDS.974)

108. succinate transport via proton symport
   H+ [extracellular space] + Succinate [extracellular space] ⇌ H+ [cytosol] + Succinate [cytosol]

109. sucrose transport via PEP:Pyr PTS, EC 2.7.1.69
   Phosphoenolpyruvate [cytosol] + Sucrose [extracellular space] → Pyruvate [cytosol] + Sucrose 6-phosphate [cytosol]
   Genes: unknown genes and (ERR1022378.contigs.RAST.CDS.977 or ERR1022378.contigs.RAST.CDS.3722 or ERR1022378.contigs.RAST.CDS.2522) and unknown gene

110. sulfoacetate transport via ABC system
   ATP [cytosol] + H2O [cytosol] + sulfoacetate [extracellular space] → ADP [cytosol] + H+ [cytosol] + phosphate [cytosol] + sulfoacetate [cytosol]
   Genes: (ERR1022378.contigs.RAST.CDS.1144 or ERR1022378.contigs.RAST.CDS.1946 or ERR1022378.contigs.RAST.CDS.1947) and ERR1022378.contigs.RAST.CDS.1143 and unknown gene

111. taurine transport via ABC system, EC 3.6.3.36
   ATP [cytosol] + H2O [cytosol] + Taurine [extracellular space] → ADP [cytosol] + H+ [cytosol] + phosphate [cytosol] + Taurine [cytosol]
   Genes: (ERR1022378.contigs.RAST.CDS.1143 and unknown gene and (ERR1022378.contigs.RAST.CDS.1144 or ERR1022378.contigs.RAST.CDS.1947 or ERR1022378.contigs.RAST.CDS.1946)) or ERR1022378.contigs.RAST.CDS.834

112. thiamine transport via ABC system
   ATP [cytosol] + H2O [cytosol] + Thiamin [extracellular space] → ADP [cytosol] + H+ [cytosol] + phosphate [cytosol] + Thiamin [cytosol]

113. trehalose transport via PEP:Pyr PTS, EC 2.7.1.69
   Phosphoenolpyruvate [cytosol] + Trehalose [extracellular space] → Pyruvate [cytosol] + alpha,alpha-Trehalose 6-phosphate [cytosol]
   Genes: (ERR1022378.contigs.RAST.CDS.977 or ERR1022378.contigs.RAST.CDS.3722 or ERR1022378.contigs.RAST.CDS.2522) and unknown genes

114. Tetradecanoate transport via proton symport
   H+ [extracellular space] + tetradecanoate (n-C14:0) [extracellular space] → H+ [cytosol] + tetradecanoate (n-C14:0) [cytosol]

115. L-tyrosine reversible transport via proton symport
   H+ [extracellular space] + L-tyrosine [extracellular space] ⇌ H+ [cytosol] + L-tyrosine [cytosol]

116. uracil transport in via proton symport
   H+ [extracellular space] + uracil [extracellular space] → H+ [cytosol] + uracil [cytosol]
   Genes: ERR1022378.contigs.RAST.CDS.134

117. L-valine transport via ABC system
   ATP [cytosol] + H2O [cytosol] + L-valine [extracellular space] → ADP [cytosol] + H+ [cytosol] + phosphate [cytosol] + L-valine [cytosol]
   Genes: (ERR1022378.contigs.RAST.CDS.2777 or ERR1022378.contigs.RAST.CDS.2882) or (ERR1022378.contigs.RAST.CDS.2878 or ERR1022378.contigs.RAST.CDS.2773) or (ERR1022378.contigs.RAST.CDS.2880 or ERR1022378.contigs.RAST.CDS.2775) or (ERR1022378.contigs.RAST.CDS.2776 or ERR1022378.contigs.RAST.CDS.868 or ERR1022378.contigs.RAST.CDS.2881) or (ERR1022378.contigs.RAST.CDS.2879 or ERR1022378.contigs.RAST.CDS.2774)

118. L-valine reversible transport via proton symport
   H+ [extracellular space] + L-valine [extracellular space] ⇌ H+ [cytosol] + L-valine [cytosol]
   Genes: ERR1022378.contigs.RAST.CDS.3046

119. xanthine transport in via proton symport
   H+ [extracellular space] + Xanthine [extracellular space] → H+ [cytosol] + Xanthine [cytosol]
   Genes: ERR1022378.contigs.RAST.CDS.3405

120. D-xylose transport via ABC system
   ATP [cytosol] + H2O [cytosol] + aldehydo-D-xylose [extracellular space] → ADP [cytosol] + H+ [cytosol] + phosphate [cytosol] + aldehydo-D-xylose [cytosol]
   Genes: ERR1022378.contigs.RAST.CDS.2892 and unknown genes

121. D-Xylose Reversible Transport
   aldehydo-D-xylose [extracellular space] ⇌ aldehydo-D-xylose [cytosol]
   Genes: ERR1022378.contigs.RAST.CDS.1783

122. Major Facilitator (Mfs) Tcdb:2.A.18.6.3
   L-glutamate [extracellular space] + Sodium [extracellular space] → L-glutamate [cytosol] + Sodium [cytosol]
   Genes: ERR1022378.contigs.RAST.CDS.3154

123. Y+Lat2 Utilized Transport
   L-arginine [extracellular space] + Ornithine [cytosol] ⇌ L-arginine [cytosol] + Ornithine [extracellular space]
   Genes: ERR1022378.contigs.RAST.CDS.2816 or ERR1022378.contigs.RAST.CDS.552

124. Major Facilitator(MFS) TCDB:2.A.1.14.6
   Chloride [extracellular space] ⇌ Chloride [cytosol]

125. Copper transport via ABC system, EC 3.6.3.4
   ATP [cytosol] + Cu2+ [extracellular space] + H2O [cytosol] → ADP [cytosol] + Cu2+ [cytosol] + H+ [cytosol] + phosphate [cytosol]
   Genes: ERR1022378.contigs.RAST.CDS.3588 or ERR1022378.contigs.RAST.CDS.2319 or ERR1022378.contigs.RAST.CDS.2315

126. Copper export via ATPase, EC 3.6.3, 3.6.3.4
   ATP [cytosol] + Cu2+ [cytosol] + H2O [cytosol] → ADP [cytosol] + Cu2+ [extracellular space] + H+ [cytosol] + phosphate [cytosol]
   Genes: ERR1022378.contigs.RAST.CDS.3588 or ERR1022378.contigs.RAST.CDS.2319 or ERR1022378.contigs.RAST.CDS.2315

127. potassium transport via uniport reversible (facilitated diffusion)
   potassium [extracellular space] ⇌ potassium [cytosol]

128. potassium proton antiporter irreversible
   H+ [extracellular space] + potassium [cytosol] → H+ [cytosol] + potassium [extracellular space]
   Genes: ERR1022378.contigs.RAST.CDS.932 or ERR1022378.contigs.RAST.CDS.166 or (ERR1022378.contigs.RAST.CDS.933 or ERR1022378.contigs.RAST.CDS.167)

129. Zinc transport out via antiport
   H+ [extracellular space] + potassium [extracellular space] + Zinc [cytosol] ⇌ H+ [cytosol] + potassium [cytosol] + Zinc [extracellular space]

130. magnesium transport via ABC system, EC 3.6.3.2
   ATP [cytosol] + H2O [cytosol] + magnesium [extracellular space] → ADP [cytosol] + H+ [cytosol] + magnesium [cytosol] + phosphate [cytosol]

131. magnesium transport in/out via permease (no H+)
   magnesium [cytosol] ⇌ magnesium [extracellular space]
   Genes: ERR1022378.contigs.RAST.CDS.2256

132. D-ribose transport out via ABC system
   ATP [cytosol] + H2O [cytosol] + D-ribose [cytosol] → ADP [cytosol] + H+ [cytosol] + phosphate [cytosol] + D-ribose [extracellular space]
   Genes: (ERR1022378.contigs.RAST.CDS.3053 or ERR1022378.contigs.RAST.CDS.2218 or ERR1022378.contigs.RAST.CDS.421 or ERR1022378.contigs.RAST.CDS.1478 or ERR1022378.contigs.RAST.CDS.3058 or ERR1022378.contigs.RAST.CDS.600 or ERR1022378.contigs.RAST.CDS.1102 or ERR1022378.contigs.RAST.CDS.1342 or ERR1022378.contigs.RAST.CDS.3075 or ERR1022378.contigs.RAST.CDS.2669 or ERR1022378.contigs.RAST.CDS.131 or ERR1022378.contigs.RAST.CDS.3395 or ERR1022378.contigs.RAST.CDS.2192 or ERR1022378.contigs.RAST.CDS.611 or ERR1022378.contigs.RAST.CDS.3098) and (ERR1022378.contigs.RAST.CDS.3055 or ERR1022378.contigs.RAST.CDS.2671 or ERR1022378.contigs.RAST.CDS.2194) and (ERR1022378.contigs.RAST.CDS.2670 or ERR1022378.contigs.RAST.CDS.3076 or ERR1022378.contigs.RAST.CDS.3389 or ERR1022378.contigs.RAST.CDS.2219 or ERR1022378.contigs.RAST.CDS.613 or ERR1022378.contigs.RAST.CDS.1101 or ERR1022378.contigs.RAST.CDS.422 or ERR1022378.contigs.RAST.CDS.3396 or ERR1022378.contigs.RAST.CDS.3054 or ERR1022378.contigs.RAST.CDS.1353 or ERR1022378.contigs.RAST.CDS.2193 or ERR1022378.contigs.RAST.CDS.1344) and unknown gene

133. D-ribose transport via ABC system, EC 3.6.3.17
   ATP [cytosol] + H2O [cytosol] + D-ribose [extracellular space] → ADP [cytosol] + H+ [cytosol] + phosphate [cytosol] + D-ribose [cytosol]
   Genes: (ERR1022378.contigs.RAST.CDS.3055 or ERR1022378.contigs.RAST.CDS.2671 or ERR1022378.contigs.RAST.CDS.2194) and (ERR1022378.contigs.RAST.CDS.613 or ERR1022378.contigs.RAST.CDS.422 or ERR1022378.contigs.RAST.CDS.1101 or ERR1022378.contigs.RAST.CDS.2670 or ERR1022378.contigs.RAST.CDS.2219 or ERR1022378.contigs.RAST.CDS.3389 or ERR1022378.contigs.RAST.CDS.3076 or ERR1022378.contigs.RAST.CDS.1353 or ERR1022378.contigs.RAST.CDS.3054 or ERR1022378.contigs.RAST.CDS.3396 or ERR1022378.contigs.RAST.CDS.1344 or ERR1022378.contigs.RAST.CDS.2193) and unknown gene and (ERR1022378.contigs.RAST.CDS.421 or ERR1022378.contigs.RAST.CDS.2218 or ERR1022378.contigs.RAST.CDS.3053 or ERR1022378.contigs.RAST.CDS.3058 or ERR1022378.contigs.RAST.CDS.1478 or ERR1022378.contigs.RAST.CDS.131 or ERR1022378.contigs.RAST.CDS.2669 or ERR1022378.contigs.RAST.CDS.3075 or ERR1022378.contigs.RAST.CDS.1342 or ERR1022378.contigs.RAST.CDS.1102 or ERR1022378.contigs.RAST.CDS.600 or ERR1022378.contigs.RAST.CDS.611 or ERR1022378.contigs.RAST.CDS.3098 or ERR1022378.contigs.RAST.CDS.2192 or ERR1022378.contigs.RAST.CDS.3395)

Subsystem: Transport, extracellular